A KEGG organism pathway
Organism: Actinotignum urinale (Prokaryotes > Bacteria > Actinomycetota > Actinotignum)
The steps and any description are KEGG's general ones. This genome's genes are matched to them by orthology.
Only part of this genome's gene assignments is listed here. (part 1 of 2)

Reaction sequence 1:
(1) Pyruvate <=> (S)-2-Acetolactate. (S)-2-Acetolactate + CO2 <=> 2 Pyruvate (R00226, EC 2.2.1.6). Catalysed by acetolactate synthase I/II/III large subunit: CJ184_001350; acetolactate synthase I/III small subunit: ilvN (CJ184_001345).
(2) (S)-2-Acetolactate <=> 3-Hydroxy-3-methyl-2-oxobutanoic acid (R05071, EC 1.1.1.86). Catalysed by ketol-acid reductoisomerase: ilvC (CJ184_001340).
(3) 3-Hydroxy-3-methyl-2-oxobutanoic acid <=> (R)-2,3-Dihydroxy-3-methylbutanoate. (R)-2,3-Dihydroxy-3-methylbutanoate + NADP+ <=> 3-Hydroxy-3-methyl-2-oxobutanoic acid + NADPH + H+ (R04440, EC 1.1.1.86). Catalysed by ketol-acid reductoisomerase: ilvC.
  Alternative to steps 2-3: (S)-2-Acetolactate => (R)-2,3-Dihydroxy-3-methylbutanoate. (R)-2,3-Dihydroxy-3-methylbutanoate + NADP+ <=> (S)-2-Acetolactate + NADPH + H+ (R04439, EC 1.1.1.86). Catalysed by ketol-acid reductoisomerase: ilvC.
(4) (R)-2,3-Dihydroxy-3-methylbutanoate <=> 3-Methyl-2-oxobutanoic acid. (R)-2,3-Dihydroxy-3-methylbutanoate <=> 3-Methyl-2-oxobutanoic acid + H2O (R04441, EC 4.2.1.9). Catalysed by dihydroxy-acid dehydratase: ilvD (CJ184_007440).
(5) 3-Methyl-2-oxobutanoic acid <=> L-Valine. L-Valine + 2-Oxoglutarate <=> 3-Methyl-2-oxobutanoic acid + L-Glutamate (R01214, EC 2.6.1.42). Catalysed by branched-chain amino acid aminotransferase: CJ184_000390.
(6) New starting compound: 2-Oxobutanoate <=> (S)-2-Aceto-2-hydroxybutanoate. Pyruvate + 2-Oxobutanoate <=> (S)-2-Aceto-2-hydroxybutanoate + CO2 (R08648, EC 2.2.1.6). Catalysed by acetolactate synthase I/II/III large subunit: CJ184_001350; acetolactate synthase I/III small subunit: ilvN.
(7) (S)-2-Aceto-2-hydroxybutanoate <=> (R)-3-Hydroxy-3-methyl-2-oxopentanoate (R05069, EC 1.1.1.86). Catalysed by ketol-acid reductoisomerase: ilvC.
(8) (R)-3-Hydroxy-3-methyl-2-oxopentanoate <=> (R)-2,3-Dihydroxy-3-methylpentanoate. (R)-2,3-Dihydroxy-3-methylpentanoate + NADP+ <=> (R)-3-Hydroxy-3-methyl-2-oxopentanoate + NADPH + H+ (R05068, EC 1.1.1.86). Catalysed by ketol-acid reductoisomerase: ilvC.
(9) (R)-2,3-Dihydroxy-3-methylpentanoate <=> (S)-3-Methyl-2-oxopentanoic acid. (R)-2,3-Dihydroxy-3-methylpentanoate <=> (S)-3-Methyl-2-oxopentanoic acid + H2O (R05070, EC 4.2.1.9). Catalysed by dihydroxy-acid dehydratase: ilvD.
(10) (S)-3-Methyl-2-oxopentanoic acid <=> L-Isoleucine. L-Isoleucine + 2-Oxoglutarate <=> (S)-3-Methyl-2-oxopentanoic acid + L-Glutamate (R02199, EC 2.6.1.42). Catalysed by branched-chain amino acid aminotransferase: CJ184_000390.

Reaction sequence 2:
(1) Acetyl-CoA <=> Acetoacetyl-CoA. 2 Acetyl-CoA <=> CoA + Acetoacetyl-CoA (R00238, EC 2.3.1.9). Catalysed by acetyl-CoA C-acetyltransferase: CJ184_000400.
(2) Acetoacetyl-CoA + Acetyl-CoA <=> (S)-3-Hydroxy-3-methylglutaryl-CoA. (S)-3-Hydroxy-3-methylglutaryl-CoA + CoA <=> Acetyl-CoA + H2O + Acetoacetyl-CoA (R01978, EC 2.3.3.10). Catalysed by hydroxymethylglutaryl-CoA synthase: CJ184_004540.
(3) (S)-3-Hydroxy-3-methylglutaryl-CoA <=> (R)-Mevalonate. (R)-Mevalonate + CoA + 2 NADP+ <=> (S)-3-Hydroxy-3-methylglutaryl-CoA + 2 NADPH + 2 H+ (R02082, EC 1.1.1.34). Catalysed by hydroxymethylglutaryl-CoA reductase (NADPH): CJ184_004535.
(4) (R)-Mevalonate <=> (R)-5-Phosphomevalonate. ATP + (R)-Mevalonate <=> ADP + (R)-5-Phosphomevalonate (R02245, EC 2.7.1.36). Catalysed by mevalonate kinase: mvk (CJ184_004510).
(5) (R)-5-Phosphomevalonate <=> (R)-5-Diphosphomevalonate. ATP + (R)-5-Phosphomevalonate <=> ADP + (R)-5-Diphosphomevalonate (R03245, EC 2.7.4.2). Catalysed by phosphomevalonate kinase: CJ184_004525.
(6) (R)-5-Diphosphomevalonate <=> Isopentenyl diphosphate. ATP + (R)-5-Diphosphomevalonate <=> ADP + Orthophosphate + Isopentenyl diphosphate + CO2 (R01121, EC 4.1.1.33). Catalysed by diphosphomevalonate decarboxylase: mvaD (CJ184_004515).
(7) Isopentenyl diphosphate <=> Dimethylallyl diphosphate (R01123, EC 5.3.3.2). Catalysed by isopentenyl-diphosphate Delta-isomerase: fni (CJ184_004530).

Reaction sequence 3:
(1) Chorismate <=> Anthranilate. Chorismate + Ammonia <=> Anthranilate + Pyruvate + H2O (R00985, EC 4.1.3.27). Catalysed by anthranilate synthase component I: CJ184_003890; anthranilate synthase component II: CJ184_003895. Alternatively: Chorismate + L-Glutamine <=> Anthranilate + Pyruvate + L-Glutamate (R00986, EC 4.1.3.27). Catalysed by anthranilate synthase component I: CJ184_003890; anthranilate synthase component II: CJ184_003895.
(2) Anthranilate <=> N-(5-Phospho-D-ribosyl)anthranilate. N-(5-Phospho-D-ribosyl)anthranilate + Diphosphate <=> Anthranilate + 5-Phospho-alpha-D-ribose 1-diphosphate (R01073, EC 2.4.2.18). Catalysed by anthranilate phosphoribosyltransferase: trpD (CJ184_005125).
(3) N-(5-Phospho-D-ribosyl)anthranilate <=> 1-(2-Carboxyphenylamino)-1-deoxy-D-ribulose 5-phosphate (R03509, EC 5.3.1.24). Catalysed by phosphoribosyl isomerase A: CJ184_006690.
(4) 1-(2-Carboxyphenylamino)-1-deoxy-D-ribulose 5-phosphate <=> Indoleglycerol phosphate. 1-(2-Carboxyphenylamino)-1-deoxy-D-ribulose 5-phosphate <=> Indoleglycerol phosphate + CO2 + H2O (R03508, EC 4.1.1.48). Catalysed by indole-3-glycerol phosphate synthase: trpC (CJ184_005130).
(5) Indoleglycerol phosphate <=> L-Tryptophan. L-Serine + Indoleglycerol phosphate <=> L-Tryptophan + D-Glyceraldehyde 3-phosphate + H2O (R02722, EC 4.2.1.20). Catalysed by tryptophan synthase alpha chain: trpA (CJ184_005140); tryptophan synthase beta chain: trpB (CJ184_005135).

Reaction sequence 4:
(1) L-Aspartate <=> 4-Phospho-L-aspartate. ATP + L-Aspartate <=> ADP + 4-Phospho-L-aspartate (R00480, EC 2.7.2.4). Catalysed by aspartate kinase: CJ184_003920.
(2) 4-Phospho-L-aspartate <=> L-Aspartate 4-semialdehyde. L-Aspartate 4-semialdehyde + Orthophosphate + NADP+ <=> 4-Phospho-L-aspartate + NADPH + H+ (R02291, EC 1.2.1.11). Catalysed by aspartate-semialdehyde dehydrogenase: CJ184_003925.
(3) L-Aspartate 4-semialdehyde <=> L-Homoserine. L-Homoserine + NAD+ <=> L-Aspartate 4-semialdehyde + NADH + H+ (R01773, EC 1.1.1.3). Catalysed by homoserine dehydrogenase: CJ184_001750. Alternatively: L-Homoserine + NADP+ <=> L-Aspartate 4-semialdehyde + NADPH + H+ (R01775, EC 1.1.1.3). Catalysed by homoserine dehydrogenase: CJ184_001750.
(4) L-Homoserine <=> O-Phospho-L-homoserine. ATP + L-Homoserine <=> ADP + O-Phospho-L-homoserine (R01771, EC 2.7.1.39). Catalysed by homoserine kinase: thrB (CJ184_001745).
(5) O-Phospho-L-homoserine <=> L-Threonine. O-Phospho-L-homoserine + H2O <=> L-Threonine + Orthophosphate (R01466, EC 4.2.3.1). Catalysed by threonine synthase: thrC (CJ184_004170).

Reaction sequence 5:
(1) D-Glucose 1-phosphate <=> dTDP-glucose. dTTP + D-Glucose 1-phosphate <=> Diphosphate + dTDP-glucose (R02328, EC 2.7.7.24). Catalysed by glucose-1-phosphate thymidylyltransferase: rfbA (CJ184_004615).
(2) dTDP-glucose <=> dTDP-4-oxo-6-deoxy-D-glucose. dTDP-glucose <=> dTDP-4-oxo-6-deoxy-D-glucose + H2O (R06513, EC 4.2.1.46). Catalysed by dTDP-glucose 4,6-dehydratase: rfbB (CJ184_004565).
(3) dTDP-4-oxo-6-deoxy-D-glucose <=> dTDP-4-dehydro-beta-L-rhamnose (R06514, EC 5.1.3.13). Catalysed by dTDP-4-dehydrorhamnose 3,5-epimerase: CJ184_004585.
(4) dTDP-4-dehydro-beta-L-rhamnose <=> dTDP-L-rhamnose. dTDP-L-rhamnose + NADP+ <=> dTDP-4-dehydro-beta-L-rhamnose + NADPH + H+ (R02777, EC 1.1.1.133). Catalysed by dTDP-4-dehydrorhamnose reductase: rfbD (CJ184_004590).

Reaction sequence 6:
(1) Dimethylallyl diphosphate + Isopentenyl diphosphate <=> Geranyl diphosphate. Dimethylallyl diphosphate + Isopentenyl diphosphate <=> Diphosphate + Geranyl diphosphate (R01658, EC 2.5.1.1). Catalysed by geranylgeranyl diphosphate synthase, type I: CJ184_000040.
(2) Geranyl diphosphate + Isopentenyl diphosphate <=> trans,trans-Farnesyl diphosphate. Geranyl diphosphate + Isopentenyl diphosphate <=> Diphosphate + trans,trans-Farnesyl diphosphate (R02003, EC 2.5.1.10). Catalysed by geranylgeranyl diphosphate synthase, type I: CJ184_000040.
(3) trans,trans-Farnesyl diphosphate + Isopentenyl diphosphate <=> Geranylgeranyl diphosphate. trans,trans-Farnesyl diphosphate + Isopentenyl diphosphate <=> Diphosphate + Geranylgeranyl diphosphate (R02061, EC 2.5.1.29). Catalysed by geranylgeranyl diphosphate synthase, type I: CJ184_000040.

Reaction sequence 7:
(1) L-Serine <=> O-Acetyl-L-serine. L-Serine + Acetyl-CoA <=> O-Acetyl-L-serine + CoA (R00586, EC 2.3.1.30). Catalysed by serine O-acetyltransferase: cysE (CJ184_001245).
(2) O-Acetyl-L-serine + Hydrogen sulfide <=> L-Cysteine. O-Acetyl-L-serine + Hydrogen sulfide <=> L-Cysteine + Acetate (R00897, EC 2.5.1.47). Catalysed by cysteine synthase: cysK (CJ184_001240).

Reaction sequence 8 (genes listed for only part of it):
(1) L-Aspartate <=> 4-Phospho-L-aspartate. Reaction R00480 (CJ184_003920), as in step 1 of reaction sequence 4.
(2) 4-Phospho-L-aspartate <=> L-Aspartate 4-semialdehyde. Reaction R02291 (CJ184_003925), as in step 2 of reaction sequence 4.
(3) L-Aspartate 4-semialdehyde <=> (2S,4S)-4-Hydroxy-2,3,4,5-tetrahydrodipicolinate. L-Aspartate 4-semialdehyde + Pyruvate <=> (2S,4S)-4-Hydroxy-2,3,4,5-tetrahydrodipicolinate + H2O (R10147, EC 4.3.3.7). Catalysed by 4-hydroxy-tetrahydrodipicolinate synthase: dapA (CJ184_000730), CJ184_002565.
(4) (2S,4S)-4-Hydroxy-2,3,4,5-tetrahydrodipicolinate <=> 2,3,4,5-Tetrahydrodipicolinate. 2,3,4,5-Tetrahydrodipicolinate + NAD+ + H2O <=> (2S,4S)-4-Hydroxy-2,3,4,5-tetrahydrodipicolinate + NADH + H+ (R04198, EC 1.17.1.8). Catalysed by 4-hydroxy-tetrahydrodipicolinate reductase: dapB (CJ184_000735). Alternatively: 2,3,4,5-Tetrahydrodipicolinate + NADP+ + H2O <=> (2S,4S)-4-Hydroxy-2,3,4,5-tetrahydrodipicolinate + NADPH + H+ (R04199, EC 1.17.1.8). Catalysed by 4-hydroxy-tetrahydrodipicolinate reductase: dapB.
(5) 2,3,4,5-Tetrahydrodipicolinate <=> LL-2,6-Diaminoheptanedioate. Reaction R07613.
(6) LL-2,6-Diaminoheptanedioate <=> meso-2,6-Diaminoheptanedioate. Reaction R02735.
(7) meso-2,6-Diaminoheptanedioate <=> L-Lysine. meso-2,6-Diaminoheptanedioate <=> L-Lysine + CO2 (R00451, EC 4.1.1.20). Catalysed by diaminopimelate decarboxylase: lysA (CJ184_001760).

Reaction sequence 9 (genes listed for only part of it):
(1) Phosphoenolpyruvate + D-Erythrose 4-phosphate <=> 2-Dehydro-3-deoxy-D-arabino-heptonate 7-phosphate. Phosphoenolpyruvate + D-Erythrose 4-phosphate + H2O <=> 2-Dehydro-3-deoxy-D-arabino-heptonate 7-phosphate + Orthophosphate (R01826, EC 2.5.1.54). Catalysed by 3-deoxy-7-phosphoheptulonate synthase: CJ184_000055.
(2) 2-Dehydro-3-deoxy-D-arabino-heptonate 7-phosphate <=> 3-Dehydroquinate. 2-Dehydro-3-deoxy-D-arabino-heptonate 7-phosphate <=> 3-Dehydroquinate + Orthophosphate (R03083, EC 4.2.3.4). Catalysed by 3-dehydroquinate synthase: aroB (CJ184_002075).
(3) 3-Dehydroquinate <=> 3-Dehydroshikimate. 3-Dehydroquinate <=> 3-Dehydroshikimate + H2O (R03084, EC 4.2.1.10). Catalysed by 3-dehydroquinate dehydratase I: aroD (CJ184_001755).
(4) 3-Dehydroshikimate <=> Shikimate. Reaction R02413.
(5) Shikimate <=> Shikimate 3-phosphate. ATP + Shikimate <=> ADP + Shikimate 3-phosphate (R02412, EC 2.7.1.71). Catalysed by shikimate kinase: CJ184_007095.
(6) Shikimate 3-phosphate <=> 5-O-(1-Carboxyvinyl)-3-phosphoshikimate. Phosphoenolpyruvate + Shikimate 3-phosphate <=> Orthophosphate + 5-O-(1-Carboxyvinyl)-3-phosphoshikimate (R03460, EC 2.5.1.19). Catalysed by 3-phosphoshikimate 1-carboxyvinyltransferase: CJ184_001825.
(7) 5-O-(1-Carboxyvinyl)-3-phosphoshikimate <=> Chorismate. 5-O-(1-Carboxyvinyl)-3-phosphoshikimate <=> Chorismate + Orthophosphate (R01714, EC 4.2.3.5). Catalysed by chorismate synthase: aroC (CJ184_007100).

Reaction sequence 10 (genes listed for only part of it):
(1) Ammonia <=> L-Glutamine. ATP + L-Glutamate + Ammonia <=> ADP + Orthophosphate + L-Glutamine (R00253, EC 6.3.1.2). Catalysed by glutamine synthetase: glnA (CJ184_000115), CJ184_000125.
(2) L-Glutamine <=> Carbamoyl phosphate. 2 ATP + L-Glutamine + HCO3- + H2O <=> 2 ADP + Orthophosphate + L-Glutamate + Carbamoyl phosphate (R00575, EC 6.3.5.5). Catalysed by carbamoyl-phosphate synthase large subunit: carB (CJ184_007245).
(3) Carbamoyl phosphate <=> L-Citrulline. Carbamoyl phosphate + L-Ornithine <=> Orthophosphate + L-Citrulline (R01398, EC 2.1.3.3). Catalysed by ornithine carbamoyltransferase: argF (CJ184_003625).
(4) L-Citrulline <=> N-(L-Arginino)succinate. ATP + L-Citrulline + L-Aspartate <=> AMP + Diphosphate + N-(L-Arginino)succinate (R01954, EC 6.3.4.5). Catalysed by argininosuccinate synthase: CJ184_007465.
(5) N-(L-Arginino)succinate <=> L-Arginine. N-(L-Arginino)succinate <=> Fumarate + L-Arginine (R01086, EC 4.3.2.1). Catalysed by argininosuccinate lyase: argH (CJ184_007450).
(6) L-Arginine <=> CO2 + Ammonia. Reaction R13308.

Reaction sequence 11:
(1) 3-Methyl-2-oxobutanoic acid + Acetyl-CoA <=> alpha-Isopropylmalate. alpha-Isopropylmalate + CoA <=> Acetyl-CoA + 3-Methyl-2-oxobutanoic acid + H2O (R01213, EC 2.3.3.13). Catalysed by 2-isopropylmalate synthase: leuA (CJ184_006665).
(2) alpha-Isopropylmalate <=> (2R,3S)-3-Isopropylmalate. alpha-Isopropylmalate <=> 2-Isopropylmaleate + H2O (R03968, EC 4.2.1.33). Catalysed by 3-isopropylmalate/(R)-2-methylmalate dehydratase small subunit: leuD (CJ184_006040). Then: (2R,3S)-3-Isopropylmalate <=> 2-Isopropylmaleate + H2O (R04001, EC 4.2.1.33). Catalysed by 3-isopropylmalate/(R)-2-methylmalate dehydratase small subunit: leuD.
(3) (2R,3S)-3-Isopropylmalate => 4-Methyl-2-oxopentanoate. (2R,3S)-3-Isopropylmalate + NAD+ <=> (2S)-2-Isopropyl-3-oxosuccinate + NADH + H+ (R04426, EC 1.1.1.85). Catalysed by 3-isopropylmalate dehydrogenase: CJ184_000395. Then: 4-Methyl-2-oxopentanoate + CO2 <=> (2S)-2-Isopropyl-3-oxosuccinate (R01652). Non-enzymatic.

Reaction sequence 12:
(1) Chorismate <=> Prephenate (R01715, EC 5.4.99.5). Catalysed by chorismate mutase: CJ184_001055.
(2) Prephenate <=> Phenylpyruvate. Prephenate <=> Phenylpyruvate + H2O + CO2 (R01373, EC 4.2.1.51). Catalysed by prephenate dehydratase: pheA (CJ184_002380).
(3) Phenylpyruvate <=> L-Phenylalanine. L-Phenylalanine + 2-Oxoglutarate <=> Phenylpyruvate + L-Glutamate (R00694, EC 2.6.1.1, 2.6.1.9). Catalysed by aspartate aminotransferase: CJ184_004700; histidinol-phosphate aminotransferase: CJ184_003180.

Reaction sequence 13 (genes listed for only part of it):
(1) D-Glucose 1-phosphate <=> ADP-glucose. ATP + D-Glucose 1-phosphate <=> Diphosphate + ADP-glucose (R00948, EC 2.7.7.27). Catalysed by glucose-1-phosphate adenylyltransferase: glgC (CJ184_007325).
(2) ADP-glucose <=> Amylose. Reaction R02421.
(3) Amylose <=> Starch (R02110, EC 2.4.1.18). Catalysed by 1,4-alpha-glucan branching enzyme: glgB (CJ184_001625).
(4) Starch <=> Maltodextrin. Starch + n H2O <=> (n+1) Maltodextrin (R11261, EC 3.2.1.68). Catalysed by isoamylase: glgX (CJ184_001605), glgX (CJ184_007625).
(5) Maltodextrin <=> 1-alpha-D-[(1->4)-alpha-D-Glucosyl](n-1)-alpha-D-glucopyranoside. Reaction R01824.
(6) 1-alpha-D-[(1->4)-alpha-D-Glucosyl](n-1)-alpha-D-glucopyranoside <=> alpha,alpha-Trehalose. Reaction R11256.

Further reactions:
  5-(5-Phospho-D-ribosylaminoformimino)-1-(5-phosphoribosyl)-imidazole-4-carboxamide <=> N-(5'-Phospho-D-1'-ribulosylformimino)-5-amino-1-(5''-phospho-D-ribosyl)-4-imidazolecarboxamide (R04640, EC 5.3.1.16). Catalysed by phosphoribosyl isomerase A: CJ184_006690.
  3-(Imidazol-4-yl)-2-oxopropyl phosphate <=> L-Histidinol phosphate. L-Histidinol phosphate + 2-Oxoglutarate <=> 3-(Imidazol-4-yl)-2-oxopropyl phosphate + L-Glutamate (R03243, EC 2.6.1.9). Catalysed by histidinol-phosphate aminotransferase: CJ184_003180.
  L-Glutamate <=> L-Glutamyl-tRNA(Glu). tRNA(Glu) + L-Glutamate + ATP <=> L-Glutamyl-tRNA(Glu) + Diphosphate + AMP (R05578, EC 6.1.1.17). Catalysed by glutamyl-tRNA synthetase: gltX (CJ184_005970).
  Protoporphyrin <=> Heme. Protoporphyrin + Fe2+ <=> Heme + 2 H+ (R00310, EC 4.98.1.1). Catalysed by protoporphyrin/coproporphyrin ferrochelatase: CJ184_004555.
  2-Phosphoglycolate <=> Glycolate. 2-Phosphoglycolate + H2O <=> Glycolate + Orthophosphate (R01334, EC 3.1.3.18). Catalysed by phosphoglycolate phosphatase: CJ184_000230.
  Glycine <=> L-Serine. 5,10-Methylenetetrahydrofolate + Glycine + H2O <=> Tetrahydrofolate + L-Serine (R00945, EC 2.1.2.1). Catalysed by glycine hydroxymethyltransferase: glyA (CJ184_005230).
  Glycine <=> Ammonia. Glycine + Tetrahydrofolate + NAD+ <=> 5,10-Methylenetetrahydrofolate + Ammonia + CO2 + NADH + H+ (R01221, EC 1.4.1.27). Catalysed by dihydrolipoyl dehydrogenase: lpdA (CJ184_000095).
  Riboflavin <=> FMN. ATP + Riboflavin <=> ADP + FMN (R00549, EC 2.7.1.26). Catalysed by riboflavin kinase / FMN adenylyltransferase: CJ184_000760.
  FMN <=> FAD. ATP + FMN <=> Diphosphate + FAD (R00161, EC 2.7.7.2). Catalysed by riboflavin kinase / FMN adenylyltransferase: CJ184_000760.
  1,4-Dihydroxy-2-naphthoate + all-trans-Polyprenyl diphosphate <=> Demethylmenaquinol. all-trans-Polyprenyl diphosphate + 1,4-Dihydroxy-2-naphthoate <=> Demethylmenaquinol + Diphosphate + CO2 (R10757, EC 2.5.1.74). Catalysed by 1,4-dihydroxy-2-naphthoate polyprenyltransferase: CJ184_001885.
  Demethylmenaquinol <=> Menaquinol. Demethylmenaquinol + S-Adenosyl-L-methionine <=> Menaquinol + S-Adenosyl-L-homocysteine (R09736, EC 2.1.1.163). Catalysed by demethylmenaquinone methyltransferase / 2-methoxy-6-polyprenyl-1,4-benzoquinol methylase: ubiE (CJ184_001875).
  2-Methoxy-6-all-trans-polyprenyl-1,4-benzoquinol <=> 5-Methoxy-2-methyl-3-(all-trans-polyprenyl)benzene-1,4-diol. S-Adenosyl-L-methionine + 2-Methoxy-6-all-trans-polyprenyl-1,4-benzoquinol <=> S-Adenosyl-L-homocysteine + 5-Methoxy-2-methyl-3-(all-trans-polyprenyl)benzene-1,4-diol (R09737, EC 2.1.1.201). Catalysed by demethylmenaquinone methyltransferase / 2-methoxy-6-polyprenyl-1,4-benzoquinol methylase: ubiE.
  D-Fructose 6-phosphate <=> D-Mannose 6-phosphate. D-Mannose 6-phosphate <=> D-Fructose 6-phosphate (R00772, EC 5.3.1.8). Catalysed by mannose-6-phosphate isomerase: manA (CJ184_004020); mannose-1-phosphate guanylyltransferase / mannose-6-phosphate isomerase: CJ184_005350.
  D-Mannose 1-phosphate <=> GDP-mannose. GTP + D-Mannose 1-phosphate <=> Diphosphate + GDP-mannose (R00885, EC 2.7.7.13). Catalysed by mannose-1-phosphate guanylyltransferase / mannose-6-phosphate isomerase: CJ184_005350.
  Indoleglycerol phosphate <=> Indole. Indoleglycerol phosphate <=> Indole + D-Glyceraldehyde 3-phosphate (R02340, EC 4.2.1.20). Catalysed by tryptophan synthase alpha chain: trpA; tryptophan synthase beta chain: trpB.
  L-Methionine <=> S-Adenosyl-L-methionine. Orthophosphate + Diphosphate + S-Adenosyl-L-methionine <=> ATP + L-Methionine + H2O (R00177, EC 2.5.1.6). Catalysed by S-adenosylmethionine synthetase: metK (CJ184_005640), metK (CJ184_007070).
  L-Arogenate <=> L-Phenylalanine. L-Arogenate <=> L-Phenylalanine + H2O + CO2 (R00691, EC 4.2.1.51). Catalysed by prephenate dehydratase: pheA.
  trans,trans-Farnesyl diphosphate <=> di-trans,poly-cis-Undecaprenyl diphosphate. trans,trans-Farnesyl diphosphate + 8 Isopentenyl diphosphate <=> di-trans,poly-cis-Undecaprenyl diphosphate + 8 Diphosphate (R06447, EC 2.5.1.31). Catalysed by undecaprenyl diphosphate synthase: uppS (CJ184_006675).
  Acetyl-CoA <=> Malonyl-CoA. ATP + Acetyl-CoA + HCO3- <=> ADP + Orthophosphate + Malonyl-CoA (R00742, EC 6.4.1.2). Catalysed by acetyl-CoA/propionyl-CoA/long-chain acyl-CoA carboxylase, biotin carboxylase, biotin carboxyl carrier protein: CJ184_005075, CJ184_005195.

This pathway is Biosynthesis of secondary metabolites - Actinotignum urinale.
KEGG pathway auu01110
Class: Pathway map
